Pentose phosphate pathway in Ureaplasma parvum serovar 1 str ATCC 27813
Subsystem of AGORA2 Ureaplasma parvum serovar 1 str ATCC 27813, a genome-scale metabolic model of Ureaplasma parvum serovar 1 str ATCC 27813, version 2.01. It holds 9 reactions and 9 genes.

- 2-deoxy-D-ribose 5-phosphate(2-) <=> Acetaldehyde + Glyceraldehyde 3-phosphate in the cytosol. 2-Deoxy-D-ribose-5-phosphate acetaldehyde-lyase (EC 4.1.2.4), encoded by g.1887.peg.136. MetaNetX MNXR50871.
- alpha-D-Ribose 5-phosphate + D-xylulose 5-phosphate(2-) <=> Glyceraldehyde 3-phosphate + Sedoheptulose 7-phosphate in the cytosol. Transketolase (EC 2.2.1.1), encoded by 515608.4.222_42.peg. MetaNetX MNXR104868.
- D-Erythrose 4-phosphate + D-xylulose 5-phosphate(2-) <=> D-Fructose 6-phosphate + Glyceraldehyde 3-phosphate in the cytosol. Transketolase (EC 2.2.1.1), encoded by 515608.4.222_42.peg. KEGG R01830; MetaNetX MNXR104869.
- ATP + Sedoheptulose 7-phosphate => ADP + proton + Sedoheptulose 1,7-bisphosphate in the cytosol. ATPSedoheptulose 7-phosphate 1-phosphotransferase (EC 2.7.1.11), encoded by g.1887.peg.464 or g.1887.peg.397. MetaNetX MNXR4174.
- Sedoheptulose 1,7-bisphosphate <=> Dihydroxyacetone phosphate + D-Erythrose 4-phosphate in the cytosol. Sedoheptulose 1,7-bisphosphate D-glyceraldehyde-3-phosphate-lyase (EC 4.1.2.13), encoded by g.1887.peg.230 or g.1887.peg.446. MetaNetX MNXR2186.
- alpha-D-Ribose 1-phosphate <=> alpha-D-Ribose 5-phosphate in the cytosol. Phosphopentomutase (EC 5.4.2.-, 5.4.2.2, 5.4.2.7), no gene assigned. MetaNetX MNXR103115.
- ATP + alpha-D-Ribose 5-phosphate <=> AMP + proton + 5-Phospho-alpha-D-ribose 1-diphosphate in the cytosol. Phosphoribosylpyrophosphate Synthetase (EC 2.7.6.1), encoded by g.1887.peg.441. MetaNetX MNXR103215.
- alpha-D-Ribose 5-phosphate <=> D-ribulose 5-phosphate(2-) in the cytosol. Ribose-5-Phosphate Isomerase (EC 5.3.1.6), encoded by 515608.3.peg.241. MetaNetX MNXR104084.
- D-ribulose 5-phosphate(2-) <=> D-xylulose 5-phosphate(2-) in the cytosol. Ribulose 5-Phosphate 3-Epimerase (EC 5.1.3.1), encoded by g.1887.peg.560. KEGG R01529; MetaNetX MNXR104083.